One subsystem of Gut microbiome atlas model msp_1009, a genome-scale metabolic model of Senegalimassilia anaerobia (metagenomic species pangenome msp_1009): 14 reactions.
The model file names no subsystems; reactions are grouped by the subsystem or pathway that their identifiers have in BiGG, VMH, KEGG or MetaCyc, so a group may be only a fragment of its pathway.

1. (R)-Mevalonate:NADP+ oxidoreductase (CoA acylating), EC 1.1.1.34
   2 NADP + CoA + Mevalonic acid ⇌ 2 NADPH + 2 H+ + HMG-CoA  (cytosol)

2. ATP:(R)-mevalonate 5-phosphotransferase, EC 2.7.1.36
   ATP + Mevalonic acid → ADP + 5-phosphomevalonate  (cytosol)

3. ATP:(R)-5-phosphomevalonate phosphotransferase, EC 2.7.4.2
   ATP + 5-phosphomevalonate ⇌ ADP + 5-diphosphomevalonate  (cytosol)

4. ATP:(R)-5-diphosphomevalonate carboxy-lyase (dehydrating), EC 4.1.1.33
   ATP + 5-diphosphomevalonate → ADP + Phosphate + CO2 + Isopentenyldiphosphate  (cytosol)

5. Dimethylallyl-diphosphate:isopentenyl-diphosphate, EC 2.5.1.1, 2.5.1.10, 2.5.1.29
   Isopentenyldiphosphate + DMAPP → PPi + Geranyldiphosphate  (cytosol)

6. Geranyl-diphosphate:isopentenyl-diphosphate geranyltrans-transferase, EC 2.5.1.1, 2.5.1.10, 2.5.1.29
   Isopentenyldiphosphate + Geranyldiphosphate → PPi + Farnesyldiphosphate  (cytosol)

7. trans,trans-Farnesyl-diphosphate:isopentenyl-diphosphate, EC 2.5.1.29
   Isopentenyldiphosphate + Farnesyldiphosphate → PPi + Geranylgeranyl diphosphate  (cytosol)

8. decaprenyl synthase, EC 2.5.1.91
   7 Isopentenyldiphosphate + Farnesyldiphosphate → 7 PPi + all trans Decaprenyl diphosphate  (cytosol)

9. di-trans,poly-cis-Decaprenyl-diphosphate:isopentenyl-diphosphate, EC 2.5.1.31
   7 Isopentenyldiphosphate + trans,trans,cis-Geranylgeranyl diphosphate → 7 PPi + Bactoprenyl diphosphate  (cytosol)

10. CTP: 2-C-Methyl-D-erythritol 4-phosphate cytidylyltransferase, EC 2.7.7.60
   CTP + 2-C-methyl-D-erythritol4-phosphate ⇌ PPi + 4--cytidine5-diphospho-2-C-methyl-D-erythritol  (cytosol)

11. ATP: 4-(Cytidine 5'-diphospho)-2-C-methyl-D-erythritol, EC 2.7.1.148
   ATP + 4--cytidine5-diphospho-2-C-methyl-D-erythritol ⇌ ADP + 2-phospho-4--cytidine5-diphospho-2-C-methyl-D-erythritol  (cytosol)

12. 2-Phospho-4-(cytidine 5'-diphospho)-2-C-methyl-D-erythritol, EC 4.6.1.12
   CMP + 2-C-methyl-D-erythritol2-4-cyclodiphosphate → 2-phospho-4--cytidine5-diphospho-2-C-methyl-D-erythritol  (cytosol)

13. 1-Deoxy-D-xylulose-5-phosphate isomeroreductase, EC 1.1.1.267
   NADP + 2-C-methyl-D-erythritol4-phosphate ⇌ NADPH + H+ + 1-deoxy-D-xylulose5-phosphate  (cytosol)

14. (E)-4-hydroxy-3-methylbut-2-en-1-yl-diphosphate:oxidized ferredoxinoxidoreductase (hydrating), EC 1.17.7.1
   2-C-methyl-D-erythritol2-4-cyclodiphosphate + 2 Reducedferredoxin ⇌ H2O + 1-Hydroxy-2-methyl-2-butenyl 4-diphosphate + 2 Oxidizedferredoxin  (cytosol)

Subsystem: Terpenoid backbone biosynthesis